Metabolic pathways - Lactobacillus acidophilus La-14 (part 1 of 3)
KEGG pathway lad01100
Organism: Lactobacillus acidophilus La-14 (Prokaryotes > Bacteria > Bacilli > Lactobacillus)
Derived from the reference map by orthology, which does not show that the pathway is active here.
Class: Pathway map

[De novo purine biosynthesis, PRPP + glutamine => IMP (module M00048, complete in this genome)]
(1) 5-Phospho-alpha-D-ribose 1-diphosphate + L-Glutamine <=> 5-Phosphoribosylamine. 5-Phosphoribosylamine + Diphosphate + L-Glutamate <=> L-Glutamine + 5-Phospho-alpha-D-ribose 1-diphosphate + H2O (R01072, EC 2.4.2.14). Catalysed by amidophosphoribosyltransferase: LA14_1547.
(2) 5-Phosphoribosylamine <=> 5'-Phosphoribosylglycinamide. ATP + 5-Phosphoribosylamine + Glycine <=> ADP + Orthophosphate + 5'-Phosphoribosylglycinamide (R04144, EC 6.3.4.13). Catalysed by phosphoribosylamine---glycine ligase: LA14_1543.
(3) 5'-Phosphoribosylglycinamide <=> 5'-Phosphoribosyl-N-formylglycinamide. 10-Formyltetrahydrofolate + 5'-Phosphoribosylglycinamide <=> Tetrahydrofolate + 5'-Phosphoribosyl-N-formylglycinamide (R04325, EC 2.1.2.2). Catalysed by phosphoribosylglycinamide formyltransferase 1: LA14_1545.
(4) 5'-Phosphoribosyl-N-formylglycinamide <=> 2-(Formamido)-N1-(5'-phosphoribosyl)acetamidine. ATP + 5'-Phosphoribosyl-N-formylglycinamide + L-Glutamine + H2O <=> ADP + Orthophosphate + 2-(Formamido)-N1-(5'-phosphoribosyl)acetamidine + L-Glutamate (R04463, EC 6.3.5.3). Catalysed by phosphoribosylformylglycinamidine synthase subunit PurS: LA14_1550; phosphoribosylformylglycinamidine synthase subunit PurQ / glutaminase: LA14_1549; phosphoribosylformylglycinamidine synthase subunit PurL: LA14_1548.
(5) 2-(Formamido)-N1-(5'-phosphoribosyl)acetamidine <=> Aminoimidazole ribotide. ATP + 2-(Formamido)-N1-(5'-phosphoribosyl)acetamidine <=> ADP + Orthophosphate + Aminoimidazole ribotide (R04208, EC 6.3.3.1). Catalysed by phosphoribosylformylglycinamidine cyclo-ligase: LA14_1546.
(6) Aminoimidazole ribotide <=> 5-Carboxyamino-1-(5-phospho-D-ribosyl)imidazole. ATP + Aminoimidazole ribotide + HCO3- <=> ADP + Orthophosphate + 5-Carboxyamino-1-(5-phospho-D-ribosyl)imidazole (R07404, EC 6.3.4.18). Catalysed by 5-(carboxyamino)imidazole ribonucleotide synthase: LA14_1552.
(7) 5-Carboxyamino-1-(5-phospho-D-ribosyl)imidazole <=> 1-(5-Phospho-D-ribosyl)-5-amino-4-imidazolecarboxylate (R07405, EC 5.4.99.18). Catalysed by 5-(carboxyamino)imidazole ribonucleotide mutase: LA14_1553.
(8) 1-(5-Phospho-D-ribosyl)-5-amino-4-imidazolecarboxylate <=> 1-(5'-Phosphoribosyl)-5-amino-4-(N-succinocarboxamide)-imidazole. ATP + 1-(5-Phospho-D-ribosyl)-5-amino-4-imidazolecarboxylate + L-Aspartate <=> ADP + Orthophosphate + 1-(5'-Phosphoribosyl)-5-amino-4-(N-succinocarboxamide)-imidazole (R04591, EC 6.3.2.6). Catalysed by phosphoribosylaminoimidazole-succinocarboxamide synthase: LA14_1551.
(9) 1-(5'-Phosphoribosyl)-5-amino-4-(N-succinocarboxamide)-imidazole <=> 1-(5'-Phosphoribosyl)-5-amino-4-imidazolecarboxamide. 1-(5'-Phosphoribosyl)-5-amino-4-(N-succinocarboxamide)-imidazole <=> Fumarate + 1-(5'-Phosphoribosyl)-5-amino-4-imidazolecarboxamide (R04559, EC 4.3.2.2). Catalysed by adenylosuccinate lyase: LA14_1882.
(10) 1-(5'-Phosphoribosyl)-5-amino-4-imidazolecarboxamide <=> 1-(5'-Phosphoribosyl)-5-formamido-4-imidazolecarboxamide. 10-Formyltetrahydrofolate + 1-(5'-Phosphoribosyl)-5-amino-4-imidazolecarboxamide <=> Tetrahydrofolate + 1-(5'-Phosphoribosyl)-5-formamido-4-imidazolecarboxamide (R04560, EC 2.1.2.3). Catalysed by phosphoribosylaminoimidazolecarboxamide formyltransferase / IMP cyclohydrolase: LA14_1544.
(11) 1-(5'-Phosphoribosyl)-5-formamido-4-imidazolecarboxamide <=> IMP. IMP + H2O <=> 1-(5'-Phosphoribosyl)-5-formamido-4-imidazolecarboxamide (R01127, EC 3.5.4.10). Catalysed by phosphoribosylaminoimidazolecarboxamide formyltransferase / IMP cyclohydrolase: LA14_1544.

[Lysine biosynthesis, acetyl-DAP pathway, aspartate => lysine (module M00525, complete in this genome)]
(1) L-Aspartate <=> 4-Phospho-L-aspartate. ATP + L-Aspartate <=> ADP + 4-Phospho-L-aspartate (R00480, EC 2.7.2.4). Catalysed by aspartate kinase: LA14_0874, LA14_1221.
(2) 4-Phospho-L-aspartate <=> L-Aspartate 4-semialdehyde. L-Aspartate 4-semialdehyde + Orthophosphate + NADP+ <=> 4-Phospho-L-aspartate + NADPH + H+ (R02291, EC 1.2.1.11). Catalysed by aspartate-semialdehyde dehydrogenase: LA14_0881.
(3) L-Aspartate 4-semialdehyde <=> (2S,4S)-4-Hydroxy-2,3,4,5-tetrahydrodipicolinate. L-Aspartate 4-semialdehyde + Pyruvate <=> (2S,4S)-4-Hydroxy-2,3,4,5-tetrahydrodipicolinate + H2O (R10147, EC 4.3.3.7). Catalysed by 4-hydroxy-tetrahydrodipicolinate synthase: LA14_0878.
(4) (2S,4S)-4-Hydroxy-2,3,4,5-tetrahydrodipicolinate <=> 2,3,4,5-Tetrahydrodipicolinate. 2,3,4,5-Tetrahydrodipicolinate + NAD+ + H2O <=> (2S,4S)-4-Hydroxy-2,3,4,5-tetrahydrodipicolinate + NADH + H+ (R04198, EC 1.17.1.8). Catalysed by 4-hydroxy-tetrahydrodipicolinate reductase: LA14_0879. Alternatively: 2,3,4,5-Tetrahydrodipicolinate + NADP+ + H2O <=> (2S,4S)-4-Hydroxy-2,3,4,5-tetrahydrodipicolinate + NADPH + H+ (R04199, EC 1.17.1.8). Catalysed by 4-hydroxy-tetrahydrodipicolinate reductase: LA14_0879.
(5) 2,3,4,5-Tetrahydrodipicolinate <=> N-Acetyl-L-2-amino-6-oxopimelate. 2,3,4,5-Tetrahydrodipicolinate + Acetyl-CoA + H2O <=> N-Acetyl-L-2-amino-6-oxopimelate + CoA (R04364, EC 2.3.1.89). Catalysed by tetrahydrodipicolinate N-acetyltransferase: LA14_0876.
(6) N-Acetyl-L-2-amino-6-oxopimelate <=> N6-Acetyl-LL-2,6-diaminoheptanedioate. N6-Acetyl-LL-2,6-diaminoheptanedioate + 2-Oxoglutarate <=> N-Acetyl-L-2-amino-6-oxopimelate + L-Glutamate (R04467, EC 2.6.1.-). Catalysed by aminotransferase: LA14_0880, LA14_0955.
(7) N6-Acetyl-LL-2,6-diaminoheptanedioate <=> LL-2,6-Diaminoheptanedioate. N6-Acetyl-LL-2,6-diaminoheptanedioate + H2O <=> Acetate + LL-2,6-Diaminoheptanedioate (R02733, EC 3.5.1.47). Catalysed by N-acetyldiaminopimelate deacetylase: LA14_0877.
(8) LL-2,6-Diaminoheptanedioate <=> meso-2,6-Diaminoheptanedioate (R02735, EC 5.1.1.7). Catalysed by diaminopimelate epimerase: LA14_0873.
(9) meso-2,6-Diaminoheptanedioate <=> L-Lysine. meso-2,6-Diaminoheptanedioate <=> L-Lysine + CO2 (R00451, EC 4.1.1.20). Catalysed by diaminopimelate decarboxylase: LA14_0875.

[UDP-MurNAc biosynthesis, Fru-6P => UDP-MurNAc (module M00995, complete in this genome)]
(1) D-Fructose 6-phosphate <=> D-Glucosamine 6-phosphate. L-Glutamine + D-Fructose 6-phosphate <=> L-Glutamate + D-Glucosamine 6-phosphate (R00768, EC 2.6.1.16). Catalysed by glutamine---fructose-6-phosphate transaminase (isomerizing): LA14_0490.
(2) D-Glucosamine 6-phosphate <=> alpha-D-Glucosamine 1-phosphate. alpha-D-Glucosamine 1-phosphate <=> D-Glucosamine 6-phosphate (R02060, EC 5.4.2.10). Catalysed by phosphoglucosamine mutase: LA14_0742.
(3) alpha-D-Glucosamine 1-phosphate <=> N-Acetyl-alpha-D-glucosamine 1-phosphate. Acetyl-CoA + alpha-D-Glucosamine 1-phosphate <=> CoA + N-Acetyl-alpha-D-glucosamine 1-phosphate (R05332, EC 2.3.1.157). Catalysed by bifunctional UDP-N-acetylglucosamine pyrophosphorylase / glucosamine-1-phosphate N-acetyltransferase: LA14_0215.
(4) N-Acetyl-alpha-D-glucosamine 1-phosphate <=> UDP-N-acetyl-alpha-D-glucosamine. UTP + N-Acetyl-alpha-D-glucosamine 1-phosphate <=> Diphosphate + UDP-N-acetyl-alpha-D-glucosamine (R00416, EC 2.7.7.23). Catalysed by bifunctional UDP-N-acetylglucosamine pyrophosphorylase / glucosamine-1-phosphate N-acetyltransferase: LA14_0215.
(5) UDP-N-acetyl-alpha-D-glucosamine <=> UDP-N-acetyl-3-(1-carboxyvinyl)-D-glucosamine. Phosphoenolpyruvate + UDP-N-acetyl-alpha-D-glucosamine <=> UDP-N-acetyl-3-(1-carboxyvinyl)-D-glucosamine + Orthophosphate (R00660, EC 2.5.1.7). Catalysed by UDP-N-acetylglucosamine 1-carboxyvinyltransferase: LA14_0230.
(6) UDP-N-acetyl-3-(1-carboxyvinyl)-D-glucosamine <=> UDP-N-acetylmuramate. UDP-N-acetylmuramate + NAD+ <=> UDP-N-acetyl-3-(1-carboxyvinyl)-D-glucosamine + NADH + H+ (R03191, EC 1.3.1.98). Catalysed by UDP-N-acetylmuramate dehydrogenase: LA14_0735. Alternatively: UDP-N-acetylmuramate + NADP+ <=> UDP-N-acetyl-3-(1-carboxyvinyl)-D-glucosamine + NADPH + H+ (R03192, EC 1.3.1.98). Catalysed by UDP-N-acetylmuramate dehydrogenase: LA14_0735.

[Glycolysis, core module involving three-carbon compounds (module M00002, complete in this genome)]
(1) Glycerone phosphate <=> D-Glyceraldehyde 3-phosphate. D-Glyceraldehyde 3-phosphate <=> Glycerone phosphate (R01015, EC 5.3.1.1). Catalysed by triosephosphate isomerase (TIM): LA14_0728.
(2) D-Glyceraldehyde 3-phosphate <=> 3-Phospho-D-glyceroyl phosphate. D-Glyceraldehyde 3-phosphate + Orthophosphate + NAD+ <=> 3-Phospho-D-glyceroyl phosphate + NADH + H+ (R01061, EC 1.2.1.12). Catalysed by glyceraldehyde 3-phosphate dehydrogenase (phosphorylating): LA14_0725.
(3) 3-Phospho-D-glyceroyl phosphate <=> 3-Phospho-D-glycerate. ATP + 3-Phospho-D-glycerate <=> ADP + 3-Phospho-D-glyceroyl phosphate (R01512, EC 2.7.2.3). Catalysed by phosphoglycerate kinase: LA14_0726.
(4) 3-Phospho-D-glycerate <=> 2-Phospho-D-glycerate. 2-Phospho-D-glycerate <=> 3-Phospho-D-glycerate (R01518, EC 5.4.2.11). Catalysed by 2,3-bisphosphoglycerate-dependent phosphoglycerate mutase: LA14_0180, LA14_0338, LA14_1079.
(5) 2-Phospho-D-glycerate <=> Phosphoenolpyruvate. 2-Phospho-D-glycerate <=> Phosphoenolpyruvate + H2O (R00658, EC 4.2.1.11). Catalysed by enolase 1/2/3: LA14_0911.
(6) Phosphoenolpyruvate <=> Pyruvate. ATP + Pyruvate <=> ADP + Phosphoenolpyruvate (R00200, EC 2.7.1.40). Catalysed by pyruvate kinase: LA14_0974.

[Threonine biosynthesis, aspartate => homoserine => threonine (module M00018, complete in this genome)]
(1) L-Aspartate <=> 4-Phospho-L-aspartate. Reaction R00480 (LA14_0874, LA14_1221), as in step 1 of module M00525.
(2) 4-Phospho-L-aspartate <=> L-Aspartate 4-semialdehyde. Reaction R02291 (LA14_0881), as in step 2 of module M00525.
(3) L-Aspartate 4-semialdehyde <=> L-Homoserine. L-Homoserine + NAD+ <=> L-Aspartate 4-semialdehyde + NADH + H+ (R01773, EC 1.1.1.3). Catalysed by homoserine dehydrogenase: LA14_1219. Alternatively: L-Homoserine + NADP+ <=> L-Aspartate 4-semialdehyde + NADPH + H+ (R01775, EC 1.1.1.3). Catalysed by homoserine dehydrogenase: LA14_1219.
(4) L-Homoserine <=> O-Phospho-L-homoserine. ATP + L-Homoserine <=> ADP + O-Phospho-L-homoserine (R01771, EC 2.7.1.39). Catalysed by homoserine kinase: LA14_1218.
(5) O-Phospho-L-homoserine <=> L-Threonine. O-Phospho-L-homoserine + H2O <=> L-Threonine + Orthophosphate (R01466, EC 4.2.3.1). Catalysed by threonine synthase: LA14_1220.

[Pentose phosphate pathway, oxidative phase, glucose-6P => ribulose-5P (module M00006, complete in this genome)]
(1) beta-D-Glucose 6-phosphate <=> D-Glucono-1,5-lactone 6-phosphate. beta-D-Glucose 6-phosphate + NADP+ <=> D-Glucono-1,5-lactone 6-phosphate + NADPH + H+ (R02736, EC 1.1.1.363, 1.1.1.49). Catalysed by glucose-6-phosphate 1-dehydrogenase: LA14_0408. Alternatively: beta-D-Glucose 6-phosphate + NAD+ <=> D-Glucono-1,5-lactone 6-phosphate + NADH + H+ (R10907, EC 1.1.1.363). Catalysed by glucose-6-phosphate 1-dehydrogenase: LA14_0408.
(2) D-Glucono-1,5-lactone 6-phosphate <=> 6-Phospho-D-gluconate. D-Glucono-1,5-lactone 6-phosphate + H2O <=> 6-Phospho-D-gluconate (R02035, EC 3.1.1.31). Catalysed by 6-phosphogluconolactonase: LA14_0681.
(3) 6-Phospho-D-gluconate <=> D-Ribulose 5-phosphate. 6-Phospho-D-gluconate + NADP+ <=> D-Ribulose 5-phosphate + CO2 + NADPH + H+ (R01528, EC 1.1.1.44). Catalysed by 6-phosphogluconate dehydrogenase: LA14_1961. Alternatively: 6-Phospho-D-gluconate + NAD+ <=> D-Ribulose 5-phosphate + CO2 + NADH + H+ (R10221, EC 1.1.1.343). Catalysed by 6-phosphogluconate dehydrogenase: LA14_1961.

[Coenzyme A biosynthesis, pantothenate => CoA (module M00120, complete in this genome)]
(1) Pantothenate <=> D-4'-Phosphopantothenate. ATP + Pantothenate <=> ADP + D-4'-Phosphopantothenate (R03018, EC 2.7.1.33). Catalysed by type I pantothenate kinase: LA14_1670.
(2) D-4'-Phosphopantothenate <=> (R)-4'-Phosphopantothenoyl-L-cysteine. CTP + D-4'-Phosphopantothenate + L-Cysteine <=> CMP + Diphosphate + (R)-4'-Phosphopantothenoyl-L-cysteine (R04231, EC 6.3.2.5). Catalysed by phosphopantothenoylcysteine decarboxylase / phosphopantothenate---cysteine ligase: LA14_0956.
(3) (R)-4'-Phosphopantothenoyl-L-cysteine <=> Pantetheine 4'-phosphate. (R)-4'-Phosphopantothenoyl-L-cysteine <=> Pantetheine 4'-phosphate + CO2 (R03269, EC 4.1.1.36). Catalysed by phosphopantothenoylcysteine decarboxylase / phosphopantothenate---cysteine ligase: LA14_0956.
(4) Pantetheine 4'-phosphate <=> Dephospho-CoA. ATP + Pantetheine 4'-phosphate <=> Diphosphate + Dephospho-CoA (R03035, EC 2.7.7.3). Catalysed by pantetheine-phosphate adenylyltransferase: LA14_0860.
(5) Dephospho-CoA <=> CoA. ATP + Dephospho-CoA <=> ADP + CoA (R00130, EC 2.7.1.24). Catalysed by dephospho-CoA kinase: LA14_1540.

[C1-unit interconversion, prokaryotes (module M00140, complete in this genome)]
(1) Tetrahydrofolate <=> 5,10-Methylenetetrahydrofolate. 5,10-Methylenetetrahydrofolate + Glycine + H2O <=> Tetrahydrofolate + L-Serine (R00945, EC 2.1.2.1). Catalysed by glycine hydroxymethyltransferase: LA14_0254.
(2) 5,10-Methylenetetrahydrofolate <=> 5,10-Methenyltetrahydrofolate. 5,10-Methylenetetrahydrofolate + NADP+ <=> 5,10-Methenyltetrahydrofolate + NADPH (R01220, EC 1.5.1.5). Catalysed by methylenetetrahydrofolate dehydrogenase (NADP+) / methenyltetrahydrofolate cyclohydrolase: LA14_1331.
(3) 5,10-Methenyltetrahydrofolate <=> 10-Formyltetrahydrofolate. 5,10-Methenyltetrahydrofolate + H2O <=> 10-Formyltetrahydrofolate + H+ (R01655, EC 3.5.4.9). Catalysed by methylenetetrahydrofolate dehydrogenase (NADP+) / methenyltetrahydrofolate cyclohydrolase: LA14_1331.
(4) 10-Formyltetrahydrofolate <=> Tetrahydrofolate. Tetrahydrofolate + Formate + ATP <=> ADP + Orthophosphate + 10-Formyltetrahydrofolate (R00943, EC 6.3.4.3). Catalysed by formate--tetrahydrofolate ligase: LA14_1164, LA14_1554.

[Galactose degradation, Leloir pathway, galactose => alpha-D-glucose-1P (module M00632, complete in this genome)]
(1) D-Galactose <=> alpha-D-Galactose (R10619, EC 5.1.3.3). Catalysed by aldose 1-epimerase: LA14_1452.
(2) alpha-D-Galactose <=> alpha-D-Galactose 1-phosphate. ATP + alpha-D-Galactose <=> ADP + alpha-D-Galactose 1-phosphate (R01092, EC 2.7.1.6). Catalysed by galactokinase: LA14_1454.
(3) alpha-D-Galactose 1-phosphate + UDP-glucose <=> UDP-alpha-D-galactose + D-Glucose 1-phosphate. UDP-glucose + alpha-D-Galactose 1-phosphate <=> D-Glucose 1-phosphate + UDP-alpha-D-galactose (R00955, EC 2.7.7.12). Catalysed by UDPglucose--hexose-1-phosphate uridylyltransferase: LA14_1453.
(4) UDP-alpha-D-galactose <=> UDP-glucose. UDP-glucose <=> UDP-alpha-D-galactose (R00291, EC 5.1.3.2). Catalysed by UDP-glucose 4-epimerase: LA14_1047, LA14_1463.

[Glycogen biosynthesis, glucose-1P => glycogen/starch (module M00854, complete in this genome)]
(1) D-Glucose 1-phosphate <=> UDP-glucose. UTP + D-Glucose 1-phosphate <=> Diphosphate + UDP-glucose (R00289, EC 2.7.7.9). Catalysed by UTP--glucose-1-phosphate uridylyltransferase: LA14_0654, LA14_1722.
(2) UDP-glucose <=> Amylose. Reaction R00292. No gene is listed for this step.
(3) From the substrate of step 1: D-Glucose 1-phosphate <=> ADP-glucose. ATP + D-Glucose 1-phosphate <=> Diphosphate + ADP-glucose (R00948, EC 2.7.7.27). Catalysed by glucose-1-phosphate adenylyltransferase: LA14_0708, LA14_0709.
(4) ADP-glucose <=> Amylose. ADP-glucose + Amylose <=> ADP + Amylose (R02421, EC 2.4.1.21). Catalysed by starch synthase: LA14_0710.
(5) Amylose <=> Starch (R02110, EC 2.4.1.18). Catalysed by 1,4-alpha-glucan branching enzyme: LA14_0707.

[C10-C20 isoprenoid biosynthesis, bacteria (module M00364, complete in this genome)]
(1) Dimethylallyl diphosphate + Isopentenyl diphosphate <=> Geranyl diphosphate. Dimethylallyl diphosphate + Isopentenyl diphosphate <=> Diphosphate + Geranyl diphosphate (R01658, EC 2.5.1.1). Catalysed by geranylgeranyl diphosphate synthase, type II: LA14_1328.
(2) Geranyl diphosphate + Isopentenyl diphosphate <=> trans,trans-Farnesyl diphosphate. Geranyl diphosphate + Isopentenyl diphosphate <=> Diphosphate + trans,trans-Farnesyl diphosphate (R02003, EC 2.5.1.10). Catalysed by geranylgeranyl diphosphate synthase, type II: LA14_1328.
(3) trans,trans-Farnesyl diphosphate + Isopentenyl diphosphate <=> Geranylgeranyl diphosphate. trans,trans-Farnesyl diphosphate + Isopentenyl diphosphate <=> Diphosphate + Geranylgeranyl diphosphate (R02061, EC 2.5.1.29). Catalysed by geranylgeranyl diphosphate synthase, type II: LA14_1328.

[Cysteine biosynthesis, serine => cysteine (module M00021, complete in this genome)]
(1) L-Serine <=> O-Acetyl-L-serine. L-Serine + Acetyl-CoA <=> O-Acetyl-L-serine + CoA (R00586, EC 2.3.1.30). Catalysed by serine O-acetyltransferase: LA14_1241.
(2) O-Acetyl-L-serine + Hydrogen sulfide <=> L-Cysteine. O-Acetyl-L-serine + Hydrogen sulfide <=> L-Cysteine + Acetate (R00897, EC 2.5.1.47). Catalysed by cysteine synthase: LA14_1100, LA14_1242.

[Polyamine biosynthesis, arginine => ornithine => putrescine (module M00134, complete in this genome)]
(1) L-Arginine <=> L-Ornithine. L-Arginine + H2O <=> L-Ornithine + Urea (R00551, EC 3.5.3.1). Catalysed by arginase: LA14_1037, LA14_1564.
(2) L-Ornithine <=> Putrescine. L-Ornithine <=> Putrescine + CO2 (R00670, EC 4.1.1.17). Catalysed by ornithine decarboxylase: LA14_1011.

[Phosphate acetyltransferase-acetate kinase pathway, acetyl-CoA => acetate (module M00579, complete in this genome)]
(1) Acetyl-CoA <=> Acetyl phosphate. Acetyl-CoA + Orthophosphate <=> CoA + Acetyl phosphate (R00230, EC 2.3.1.8). Catalysed by phosphate acetyltransferase: LA14_0732.
(2) Acetyl phosphate <=> Acetate. ATP + Acetate <=> ADP + Acetyl phosphate (R00315, EC 2.7.2.1). Catalysed by acetate kinase: LA14_0491, LA14_0763, LA14_1487, LA14_1864.

[Pentose phosphate pathway (Pentose phosphate cycle) (module M00004, partly present)]
(1) beta-D-Glucose 6-phosphate <=> D-Glucono-1,5-lactone 6-phosphate. Reaction R02736 (LA14_0408), as in step 1 of module M00006. Alternatively: Reaction R10907 (LA14_0408), as in step 1 of module M00006.
(2) D-Glucono-1,5-lactone 6-phosphate <=> 6-Phospho-D-gluconate. Reaction R02035 (LA14_0681), as in step 2 of module M00006.
(3) 6-Phospho-D-gluconate <=> D-Ribulose 5-phosphate. Reaction R01528 (LA14_1961), as in step 3 of module M00006. Alternatively: Reaction R10221 (LA14_1961), as in step 3 of module M00006.
(4) D-Ribulose 5-phosphate <=> D-Xylulose 5-phosphate (R01529, EC 5.1.3.1). Catalysed by ribulose-phosphate 3-epimerase: LA14_1316.
(5) From the product of step 3: D-Ribulose 5-phosphate <=> D-Ribose 5-phosphate. D-Ribose 5-phosphate <=> D-Ribulose 5-phosphate (R01056, EC 5.3.1.6). Catalysed by ribose 5-phosphate isomerase A: LA14_0617, LA14_1184.
(6) D-Ribose 5-phosphate + D-Xylulose 5-phosphate <=> Sedoheptulose 7-phosphate + D-Glyceraldehyde 3-phosphate. Sedoheptulose 7-phosphate + D-Glyceraldehyde 3-phosphate <=> D-Ribose 5-phosphate + D-Xylulose 5-phosphate (R01641, EC 2.2.1.1). Catalysed by transketolase: LA14_1484, LA14_1485.
(7) Sedoheptulose 7-phosphate + D-Glyceraldehyde 3-phosphate <=> D-Erythrose 4-phosphate + D-Fructose 6-phosphate. Reaction R08575. No gene is listed for this step.
(8) D-Erythrose 4-phosphate + D-Xylulose 5-phosphate <=> D-Fructose 6-phosphate + D-Glyceraldehyde 3-phosphate. D-Fructose 6-phosphate + D-Glyceraldehyde 3-phosphate <=> D-Erythrose 4-phosphate + D-Xylulose 5-phosphate (R01067, EC 2.2.1.1). Catalysed by transketolase: LA14_1484, LA14_1485.
(9) D-Fructose 6-phosphate <=> alpha-D-Glucose 6-phosphate. alpha-D-Glucose 6-phosphate <=> D-Fructose 6-phosphate (R13199, EC 5.3.1.9). Catalysed by glucose-6-phosphate isomerase: LA14_0775.
(10) alpha-D-Glucose 6-phosphate <=> beta-D-Glucose 6-phosphate (R02739, EC 5.3.1.9). Catalysed by glucose-6-phosphate isomerase: LA14_0775.

[Glycolysis (Embden-Meyerhof pathway), glucose => pyruvate (module M00001, partly present)]
(1) alpha-D-Glucose <=> alpha-D-Glucose 6-phosphate. Reaction R01786 or R02189 or R09085. No gene is listed for this step.
(2) alpha-D-Glucose 6-phosphate <=> D-Fructose 6-phosphate. Reaction R13199 (LA14_0775), as in step 9 of module M00004.
(3) D-Fructose 6-phosphate <=> D-Fructose 1,6-bisphosphate. ATP + D-Fructose 6-phosphate <=> ADP + D-Fructose 1,6-bisphosphate (R00756, EC 2.7.1.11). Catalysed by 6-phosphofructokinase 1: LA14_0973.
(4) D-Fructose 1,6-bisphosphate <=> Glycerone phosphate + D-Glyceraldehyde 3-phosphate (R01068, EC 4.1.2.13). Catalysed by fructose-bisphosphate aldolase, class II: LA14_1589.
(5) Glycerone phosphate <=> D-Glyceraldehyde 3-phosphate. Reaction R01015 (LA14_0728), as in step 1 of module M00002.
(6) D-Glyceraldehyde 3-phosphate <=> 3-Phospho-D-glyceroyl phosphate. Reaction R01061 (LA14_0725), as in step 2 of module M00002.
(7) 3-Phospho-D-glyceroyl phosphate <=> 3-Phospho-D-glycerate. Reaction R01512 (LA14_0726), as in step 3 of module M00002.
(8) 3-Phospho-D-glycerate <=> 2-Phospho-D-glycerate. Reaction R01518 (LA14_0180, LA14_0338, LA14_1079), as in step 4 of module M00002.
(9) 2-Phospho-D-glycerate <=> Phosphoenolpyruvate. Reaction R00658 (LA14_0911), as in step 5 of module M00002.
(10) Phosphoenolpyruvate <=> Pyruvate. Reaction R00200 (LA14_0974), as in step 6 of module M00002.

[De novo pyrimidine biosynthesis, glutamine (+ PRPP) => UMP (module M00051, partly present)]
(1) L-Glutamine <=> Carbamoyl phosphate. 2 ATP + L-Glutamine + HCO3- + H2O <=> 2 ADP + Orthophosphate + L-Glutamate + Carbamoyl phosphate (R00575, EC 6.3.5.5). Catalysed by carbamoyl-phosphate synthase large subunit: LA14_1160, LA14_1377; carbamoyl-phosphate synthase small subunit: LA14_1161, LA14_1378.
(2) Carbamoyl phosphate <=> N-Carbamoyl-L-aspartate. Carbamoyl phosphate + L-Aspartate <=> Orthophosphate + N-Carbamoyl-L-aspartate (R01397, EC 2.1.3.2). Catalysed by aspartate carbamoyltransferase catalytic subunit: LA14_1380.
(3) N-Carbamoyl-L-aspartate <=> (S)-Dihydroorotate. (S)-Dihydroorotate + H2O <=> N-Carbamoyl-L-aspartate (R01993, EC 3.5.2.3). Catalysed by dihydroorotase: LA14_1379.
(4) (S)-Dihydroorotate <=> Orotate. (S)-Dihydroorotate + Fumarate <=> Orotate + Succinate (R01867, EC 1.3.98.1). Catalysed by dihydroorotate dehydrogenase (fumarate): LA14_1382.
(5) Orotate + 5-Phospho-alpha-D-ribose 1-diphosphate <=> Orotidine 5'-phosphate. Orotidine 5'-phosphate + Diphosphate <=> Orotate + 5-Phospho-alpha-D-ribose 1-diphosphate (R01870, EC 2.4.2.10). Catalysed by orotate phosphoribosyltransferase: LA14_1384.
(6) Orotidine 5'-phosphate <=> UMP. Orotidine 5'-phosphate <=> UMP + CO2 (R00965, EC 4.1.1.23). Catalysed by orotidine-5'-phosphate decarboxylase: LA14_1383.

[C5 isoprenoid biosynthesis, mevalonate pathway (module M00095, partly present)]
(1) Acetyl-CoA <=> Acetoacetyl-CoA. 2 Acetyl-CoA <=> CoA + Acetoacetyl-CoA (R00238, EC 2.3.1.9). Catalysed by acetyl-CoA C-acetyltransferase: LA14_0655.
(2) Acetoacetyl-CoA + Acetyl-CoA <=> (S)-3-Hydroxy-3-methylglutaryl-CoA. (S)-3-Hydroxy-3-methylglutaryl-CoA + CoA <=> Acetyl-CoA + H2O + Acetoacetyl-CoA (R01978, EC 2.3.3.10). Catalysed by hydroxymethylglutaryl-CoA synthase: LA14_0657.
(3) (S)-3-Hydroxy-3-methylglutaryl-CoA <=> (R)-Mevalonate. Reaction R02082. No gene is listed for this step.
(4) (R)-Mevalonate <=> (R)-5-Phosphomevalonate. ATP + (R)-Mevalonate <=> ADP + (R)-5-Phosphomevalonate (R02245, EC 2.7.1.36). Catalysed by mevalonate kinase: LA14_1178.
(5) (R)-5-Phosphomevalonate <=> (R)-5-Diphosphomevalonate. ATP + (R)-5-Phosphomevalonate <=> ADP + (R)-5-Diphosphomevalonate (R03245, EC 2.7.4.2). Catalysed by phosphomevalonate kinase: LA14_1180.
(6) (R)-5-Diphosphomevalonate <=> Isopentenyl diphosphate. ATP + (R)-5-Diphosphomevalonate <=> ADP + Orthophosphate + Isopentenyl diphosphate + CO2 (R01121, EC 4.1.1.33). Catalysed by diphosphomevalonate decarboxylase: LA14_1179.
(7) Isopentenyl diphosphate <=> Dimethylallyl diphosphate (R01123, EC 5.3.3.2). Catalysed by isopentenyl-diphosphate Delta-isomerase: LA14_1181.

[Guanine ribonucleotide biosynthesis, IMP => GDP,GTP (module M00050, partly present)]
(1) IMP <=> Xanthosine 5'-phosphate. IMP + NAD+ + H2O <=> Xanthosine 5'-phosphate + NADH + H+ (R01130, EC 1.1.1.205). Catalysed by IMP dehydrogenase: LA14_0194.
(2) Xanthosine 5'-phosphate <=> GMP. ATP + Xanthosine 5'-phosphate + Ammonia <=> AMP + Diphosphate + GMP (R01230, EC 6.3.5.2). Catalysed by GMP synthase (glutamine-hydrolysing): LA14_0239. Alternatively: ATP + Xanthosine 5'-phosphate + L-Glutamine + H2O <=> AMP + Diphosphate + GMP + L-Glutamate (R01231, EC 6.3.5.2). Catalysed by GMP synthase (glutamine-hydrolysing): LA14_0239.
(3) GMP <=> GDP. ATP + GMP <=> ADP + GDP (R00332, EC 2.7.4.8). Catalysed by guanylate kinase: LA14_1324, LA14_1747.
(4) GDP <=> GTP. Reaction R00330. No gene is listed for this step.

[Pyrimidine deoxyribonucleotide biosynthesis, UDP => dTTP (module M00938, partly present)]
(1) UDP <=> dUDP. dUDP + Thioredoxin disulfide + H2O <=> Thioredoxin + UDP (R02018, EC 1.17.4.1). Catalysed by ribonucleoside-diphosphate reductase beta chain: LA14_1752.
(2) dUDP <=> dUTP. Reaction R02331. No gene is listed for this step.
(3) dUTP <=> dUMP. dUTP + H2O <=> dUMP + Diphosphate (R02100, EC 3.6.1.23). Catalysed by dUTP diphosphatase: LA14_0342.
(4) dUMP <=> dTMP. dUMP + 5,10-Methylenetetrahydrofolate <=> Dihydrofolate + dTMP (R02101, EC 2.1.1.45). Catalysed by thymidylate synthase: LA14_0922.
(5) dTMP <=> dTDP. ATP + dTMP <=> ADP + dTDP (R02094, EC 2.7.4.9). Catalysed by dTMP kinase: LA14_0377.
(6) dTDP <=> dTTP. Reaction R02093. No gene is listed for this step.

[Adenine ribonucleotide biosynthesis, IMP => ADP,ATP (module M00049, partly present)]
(1) IMP <=> N6-(1,2-Dicarboxyethyl)-AMP. GTP + IMP + L-Aspartate <=> GDP + Orthophosphate + N6-(1,2-Dicarboxyethyl)-AMP (R01135, EC 6.3.4.4). Catalysed by adenylosuccinate synthase: LA14_1883.
(2) N6-(1,2-Dicarboxyethyl)-AMP <=> AMP. N6-(1,2-Dicarboxyethyl)-AMP <=> Fumarate + AMP (R01083, EC 4.3.2.2). Catalysed by adenylosuccinate lyase: LA14_1882.
(3) AMP <=> ADP. ATP + AMP <=> 2 ADP (R00127, EC 2.7.4.3). Catalysed by adenylate kinase: LA14_0308.
(4) ADP <=> ATP. Reaction R00331. No gene is listed for this step.

[Pyrimidine ribonucleotide biosynthesis, UMP => UDP/UTP,CDP/CTP (module M00052, partly present)]
(1) UMP <=> UDP. ATP + UMP <=> ADP + UDP (R00158, EC 2.7.4.22). Catalysed by uridylate kinase: LA14_1271.
(2) UDP <=> UTP. Reaction R00156. No gene is listed for this step.
(3) UTP <=> CTP. ATP + UTP + Ammonia <=> ADP + Orthophosphate + CTP (R00571, EC 6.3.4.2). Catalysed by CTP synthase: LA14_0229. Alternatively: ATP + UTP + L-Glutamine + H2O <=> ADP + Orthophosphate + CTP + L-Glutamate (R00573, EC 6.3.4.2). Catalysed by CTP synthase: LA14_0229.
(4) CTP <=> CDP. Reaction R00570. No gene is listed for this step.

[Cysteine biosynthesis, methionine => cysteine (module M00609, partly present)]
(1) L-Methionine <=> S-Adenosyl-L-methionine. Orthophosphate + Diphosphate + S-Adenosyl-L-methionine <=> ATP + L-Methionine + H2O (R00177, EC 2.5.1.6). Catalysed by S-adenosylmethionine synthetase: LA14_1614.
(2) S-Adenosyl-L-methionine <=> S-Adenosyl-L-homocysteine. Reaction R10404. No gene is listed for this step.
(3) S-Adenosyl-L-homocysteine <=> S-Ribosyl-L-homocysteine. S-Adenosyl-L-homocysteine + H2O <=> S-Ribosyl-L-homocysteine + Adenine (R00194, EC 3.2.2.9). Catalysed by adenosylhomocysteine nucleosidase: LA14_0845.
(4) S-Ribosyl-L-homocysteine <=> L-Homocysteine. S-Ribosyl-L-homocysteine <=> (S)-4,5-Dihydroxypentane-2,3-dione + L-Homocysteine (R01291, EC 4.4.1.21). Catalysed by S-ribosylhomocysteine lyase: LA14_1095.
(5) L-Homocysteine <=> L-Cystathionine. Reaction R10305. No gene is listed for this step.
(6) L-Cystathionine <=> L-Cysteine. Reaction R01001. No gene is listed for this step.

[C4-dicarboxylic acid cycle, phosphoenolpyruvate carboxykinase type (module M00170, partly present)]
(1) Phosphoenolpyruvate <=> Oxaloacetate. Orthophosphate + Oxaloacetate <=> H2O + Phosphoenolpyruvate + CO2 (R00345, EC 4.1.1.31). Catalysed by phosphoenolpyruvate carboxylase: LA14_1104.
(2) Oxaloacetate <=> L-Aspartate. Reaction R00355. No gene is listed for this step.
(3) L-Aspartate <=> Oxaloacetate. Reaction R00355. No gene is listed for this step.
(4) Oxaloacetate <=> Phosphoenolpyruvate. ATP + Oxaloacetate <=> ADP + Phosphoenolpyruvate + CO2 (R00341, EC 4.1.1.49). Catalysed by phosphoenolpyruvate carboxykinase (ATP): LA14_0494.

[Phosphatidylethanolamine (PE) biosynthesis, PA => PS => PE (module M00093, partly present)]
(1) Phosphatidate <=> CDP-diacylglycerol. CTP + Phosphatidate <=> Diphosphate + CDP-diacylglycerol (R01799, EC 2.7.7.41). Catalysed by phosphatidate cytidylyltransferase: LA14_1268.
(2) CDP-diacylglycerol <=> Phosphatidylserine. Reaction R01800. No gene is listed for this step.
(3) Phosphatidylserine <=> Phosphatidylethanolamine. Phosphatidylserine <=> Phosphatidylethanolamine + CO2 (R02055, EC 4.1.1.65). Catalysed by phosphatidylserine decarboxylase: LA14_1598.

[Glycogen degradation, glycogen => glucose-6P (module M00855, partly present)]
(1) Starch <=> D-Glucose 1-phosphate. Starch + Orthophosphate <=> Amylose + D-Glucose 1-phosphate (R02111, EC 2.4.1.1). Catalysed by glycogen phosphorylase: LA14_0711; pullulanase: LA14_1711.
(2) D-Glucose 1-phosphate <=> D-Glucose 6-phosphate (R08639, EC 5.4.2.2). Catalysed by phosphoglucomutase: LA14_0713.

[Further reactions]
  Acetoacetyl-[acp] <=> (3R)-3-Hydroxybutanoyl-[acyl-carrier protein]. (3R)-3-Hydroxybutanoyl-[acyl-carrier protein] + NADP+ <=> Acetoacetyl-[acp] + NADPH + H+ (R04533, EC 1.1.1.100). Catalysed by 3-oxoacyl-[acyl-carrier protein] reductase: LA14_0690.
